EMBL GEMs Leuconostoc gelidum subsp gasicomitatum LMG 18811 type strain LMG 18811: Murein Biosynthesis
Organism: Leuconostoc gelidum subsp gasicomitatum LMG 18811 type strain LMG 18811
3 reactions and 3 genes.
The model file names no subsystems; reactions are grouped by the subsystem or pathway that their identifiers have in BiGG, VMH, KEGG or MetaCyc, so a group may be only a fragment of its pathway.

1. Murein polymerizing transglycosylase
   2 Undecaprenyl-diphospho-N-acetylmuramoyl-(N-acetylglucosamine)-L-ala-D-glu-meso-2,6-diaminopimeloyl-D-ala-D-ala [cytosol] → 2 H+ [cytosol] + 2 Undecaprenyl diphosphate [cytosol] + Two linked disacharide pentapeptide murein units (uncrosslinked, middle of chain) [periplasm]
   Genes: WP_013231507.1 or WP_013231740.1

2. Murein L,D-carboxypeptidase (murein5p5p) (periplasm), EC 3.4.17.13
   H2O + Two linked disacharide pentapeptide murein units (uncrosslinked, middle of chain) → D-Alanyl-D-alanine + Two linked disacharide pentapeptide and tripeptide murein units (uncrosslinked, middle of chain)  (periplasm)

3. Murein D,D-carboxypeptidase (murein5p3p) (periplasm), EC 3.4.16.4
   H2O + Two linked disacharide pentapeptide and tripeptide murein units (uncrosslinked, middle of chain) → D-Alanine + Two linked disacharide tetrapeptide and tripeptide murein units (uncrosslinked, middle of chain)  (periplasm)
   Genes: WP_010390425.1

Genes: WP_010390425.1, WP_013231507.1, WP_013231740.1